One subsystem of Model Exported from COBRA Toolbox (emilpaulitz/PCM), a genome-scale metabolic model of an organism or community that the file does not name: 7 reactions and 10 genes.

1. (S)-malate:NAD+ oxidoreductase, EC 1.1.1.37
   Nicotinamide adenine dinucleotide + Malate <-> Nicotinamide adenine dinucleotide - reduced + Oxaloacetate + H+, proton  (chloroplast)
   Genes: ATTul_0_3G42780

2. 5,10-Methylenetetrahydrofolate:glycine hydroxymethyltransferase, EC 2.1.2.1
   H2O, water + Glycine + 5,10-Methylenetetrahydrofolate <-> Serine + 5,6,7,8-Tetrahydrofolate  (chloroplast)
   Genes: ATTul_0_4G40050

3. glycerate transporter
   Glycerate [chloroplast] <-> D-glycerate [cytosol] + photorespiration exchange constraint [chloroplast]

4. glycolate transporter
   Glycolate [chloroplast] <-> Glycolate [cytosol] + photorespiration exchange constraint [chloroplast]

5. GCEA kinase, EC 2.7.1.31
   Adenosine 5-triphosphate + Glycerate -> Adenosine 5-diphosphate + H+, proton + 3-Phosphoglycerate  (chloroplast)
   Genes: ATTul_0_1G72610

6. RuBisCO, EC 4.1.1.39
   O2, oxygen + Ribulose 1,5-bisphosphate + 3 rubisco carboxylation/oxygenation constraint -> 2 H+, proton + 3-Phosphoglycerate + 2-Phosphoglycolate  (chloroplast)
   Genes: ((ATTul_0_CG10330 or ATTul_0_CG10450 or ATTul_0_CG10550) and (ATTul_0_1G59960 or ATTul_0_5G37650 or ATTul_0_5G37660)) or ((ATTul_0_CG10330 or ATTul_0_CG10450 or ATTul_0_CG10550) and (ATTul_0_1G59960 or ATTul_0_5G37650 or ATTul_0_5G37660)) or ((ATTul_0_CG10330 or ATTul_0_CG10450 or ATTul_0_CG10550) and (ATTul_0_1G59960 or ATTul_0_5G37650 or ATTul_0_5G37660)) or ((ATTul_0_CG10330 or ATTul_0_CG10450 or ATTul_0_CG10550) and (ATTul_0_1G59960 or ATTul_0_5G37650 or ATTul_0_5G37660))

7. 2-phosphoglycolate phosphohydrolase, EC 3.1.3.18
   H2O, water + 2-Phosphoglycolate -> Orthophosphate + Glycolate  (chloroplast)
   Genes: ATTul_0_5G36380

Subsystem: photorespiration